One subsystem of Staphylococcus aureus subsp. aureus MRSA252 SEED model (ModelSEED/ProjectNotebooks), a genome-scale metabolic model of Staphylococcus aureus subsp. aureus MRSA252: 3 reactions and 2 genes.

reaction | equation | compartment | EC | gene rule | PMID
Raffinose fructohydrolase | H2O + Melitose <=> D-Fructose + Melibiose | cytosol | 3.2.1.26 | peg.2008 | -
ATP:D-fructose 6-phosphotransferase | ATP + D-Fructose <=> ADP + D-fructose-6-phosphate | cytosol | 2.7.1.1 | peg.2007 | -
Sucrose 6-phosphate fructohydrolase | H2O + 6-Phosphosucrose <=> D-glucose-6-phosphate + D-Fructose | cytosol | 3.2.1.26 | peg.2008 | -

Genes: peg.2008, peg.2007

Subsystem: Sucrose utilization